One subsystem of 1262952.0 (lanl/friendlyNets), a genome-scale metabolic model of Ruminococcus sp. CAG:177: 80 reactions and 43 genes.
The model file names no subsystems; reactions are grouped by the subsystem or pathway that their identifiers have in BiGG, VMH, KEGG or MetaCyc, so a group may be only a fragment of its pathway.

reaction | equation | compartment | EC | gene rule | PMID
D-galactose transport via ABC system | Galactose [extracellular space] + H2O [cytosol] + ATP [cytosol] -> Galactose [cytosol] + ADP [cytosol] + Phosphate [cytosol] + H+ [cytosol] | several | - | CDB41134.1 or CDB41136.1 or CDB41135.1 | -
L-methionine R-oxide transport via ABC system | L-methionine R-oxide [extracellular space] + H2O [cytosol] + ATP [cytosol] -> L-methionine R-oxide [cytosol] + ADP [cytosol] + Phosphate [cytosol] + H+ [cytosol] | several | - | CDB42558.1 and CDB42556.1 | -
Lead (Pb+2) ABC transporter | Pb [cytosol] + H2O [cytosol] + ATP [cytosol] -> Pb [extracellular space] + ADP [cytosol] + Phosphate [cytosol] + H+ [cytosol] | several | - | CDB42512.1 or CDB42789.1 | -
oligopeptide-transporting ATPase | L-alanylglycine [extracellular space] + H2O [cytosol] + ATP [cytosol] -> L-alanylglycine [cytosol] + ADP [cytosol] + Phosphate [cytosol] + H+ [cytosol] | several | 3.6.3.23, 3.A.1.5.- | CDB41794.1 | -
Dipeptide transport via ABC system (ala-thr) | ala-L-Thr-L [extracellular space] + H2O [cytosol] + ATP [cytosol] -> ala-L-Thr-L [cytosol] + ADP [cytosol] + Phosphate [cytosol] + H+ [cytosol] | several | 3.A.1.5.- | CDB41794.1 | -
Dipeptide transport via ABC system (ala-glu) | ala-L-glu-L [extracellular space] + H2O [cytosol] + ATP [cytosol] -> ala-L-glu-L [cytosol] + ADP [cytosol] + Phosphate [cytosol] + H+ [cytosol] | several | 3.A.1.5.- | CDB41794.1 | -
Na+/Proline-L symporter | L-Proline [extracellular space] + Na+ [extracellular space] <-> L-Proline [cytosol] + Na+ [cytosol] | several | - | CDB42098.1 or CDB42399.1 | -
Cadmium-translocating P-type ATPase | Cd2+ [cytosol] + H2O [cytosol] + ATP [cytosol] -> Cd2+ [extracellular space] + ADP [cytosol] + Phosphate [cytosol] + H+ [cytosol] | several | 3.6.3.3, 3.6.3.46, 3.A.3.-.- | CDB42512.1 or CDB42789.1 | -
nonpolar-amino-acid-transporting ATPase | L-Leucine [extracellular space] + H2O [cytosol] + ATP [cytosol] -> L-Leucine [cytosol] + ADP [cytosol] + Phosphate [cytosol] + H+ [cytosol] | several | 3.6.3.22 | CDB42100.1 or CDB42099.1 or CDB42103.1 or CDB42101.1 or CDB42102.1 | -
oligopeptide-transporting ATPase | Cys-Gly [extracellular space] + H2O [cytosol] + ATP [cytosol] -> Cys-Gly [cytosol] + ADP [cytosol] + Phosphate [cytosol] + H+ [cytosol] | several | 3.6.3.23, 3.A.1.5.- | CDB41794.1 | -
potassium irreversible transport via proton symporter | H+ [extracellular space] + K+ [extracellular space] <-> K+ [cytosol] + H+ [cytosol] | several | 2.A.37.-.- | CDB42383.1 or CDB42384.1 | -
oligopeptide-transporting ATPase | Gly-Met [extracellular space] + H2O [cytosol] + ATP [cytosol] -> Gly-Met [cytosol] + ADP [cytosol] + Phosphate [cytosol] + H+ [cytosol] | several | 3.6.3.23, 3.A.1.5.- | CDB41794.1 | -
phosphate-transporting ATPase | Phosphate [extracellular space] + H2O [cytosol] + ATP [cytosol] -> ADP [cytosol] + 2 Phosphate [cytosol] + H+ [cytosol] | several | 3.6.3.27, 3.A.1.7.-, 7.3.2.1 | CDB42132.1 or CDB42654.1 or CDB41985.1 or CDB42782.1 | -
nonpolar-amino-acid-transporting ATPase | L-Methionine [extracellular space] + H2O [cytosol] + ATP [cytosol] -> L-Methionine [cytosol] + ADP [cytosol] + Phosphate [cytosol] + H+ [cytosol] | several | 3.6.3.22 | (CDB42558.1 and CDB42556.1) or CDB42557.1 | -
zinc transport via ABC system | Zn2+ [extracellular space] + H2O [cytosol] + ATP [cytosol] -> Zn2+ [cytosol] + ADP [cytosol] + Phosphate [cytosol] + H+ [cytosol] | several | 3.A.1.15.-, 7.2.2.s | CDB41928.1 or CDB41927.1 or CDB41919.1 | -
oligopeptide-transporting ATPase | ala-L-asp-L [extracellular space] + H2O [cytosol] + ATP [cytosol] -> ala-L-asp-L [cytosol] + ADP [cytosol] + Phosphate [cytosol] + H+ [cytosol] | several | 3.6.3.23, 3.A.1.5.- | CDB41794.1 | -
melibiose transport in via symport | Melibiose [extracellular space] + H+ [extracellular space] <-> Melibiose [cytosol] + H+ [cytosol] | several | - | CDB42407.1 | -
Gly-Phe ABC transporters | Gly-Phe [extracellular space] + H2O [cytosol] + ATP [cytosol] -> ADP [cytosol] + Phosphate [cytosol] + H+ [cytosol] + Gly-Phe [cytosol] | several | 3.A.1.5.- | CDB41794.1 | -
spermidine transport via ABC system | Spermidine [extracellular space] + H2O [cytosol] + ATP [cytosol] -> Spermidine [cytosol] + ADP [cytosol] + Phosphate [cytosol] + H+ [cytosol] | several | 3.6.3.31 | CDB42702.1 or CDB42701.1 or CDB42704.1 or CDB42701.1 or CDB42703.1 | -
D-methionine transport via ABC system | D-Methionine [extracellular space] + H2O [cytosol] + ATP [cytosol] -> D-Methionine [cytosol] + ADP [cytosol] + Phosphate [cytosol] + H+ [cytosol] | several | 7.4.2.j | CDB42558.1 and CDB42556.1 | -
Gly-Cys ABC transporters | Gly-Cys [extracellular space] + H2O [cytosol] + ATP [cytosol] -> ADP [cytosol] + Phosphate [cytosol] + H+ [cytosol] + Gly-Cys [cytosol] | several | 3.A.1.5.- | CDB41794.1 or CDB42178.1 or CDB42179.1 | -
putrescine transport via ABC system | Putrescine [extracellular space] + H2O [cytosol] + ATP [cytosol] -> Putrescine [cytosol] + ADP [cytosol] + Phosphate [cytosol] + H+ [cytosol] | several | 3.6.3.31 | CDB42702.1 or CDB42701.1 or CDB42704.1 or CDB42701.1 or CDB42703.1 | -
oligopeptide-transporting ATPase | Gly-Gln [extracellular space] + H2O [cytosol] + ATP [cytosol] -> ADP [cytosol] + Phosphate [cytosol] + H+ [cytosol] + Gly-Gln [cytosol] | several | 3.6.3.23, 3.A.1.5.- | CDB41794.1 | -
riboflavin transport in via proton symport | Riboflavin [extracellular space] + H+ [extracellular space] <-> H+ [cytosol] + Riboflavin [cytosol] | several | - | CDB41366.1 | -
iron (II) transport via diffusion (extracellular to periplasm) | Fe2+ [cytosol] <-> Fe2+ [extracellular space] | several | - | CDB42517.1 or CDB41846.1 or CDB41747.1 or CDB41108.1 or CDB41109.1 | -
formate transport in via proton symport | Formate [extracellular space] + H+ [extracellular space] <-> Formate [cytosol] + H+ [cytosol] | several | - | CDB41552.1 | -
Gly-Try ABC transporters | Gly-Tyr [extracellular space] + H2O [cytosol] + ATP [cytosol] -> ADP [cytosol] + Phosphate [cytosol] + H+ [cytosol] + Gly-Tyr [cytosol] | several | 3.A.1.5.- | CDB41794.1 | -
cobalt (Co+2) transport via diffusion (extracellular to periplasm) | Co2+ [cytosol] <-> Co2+ [extracellular space] | several | - | CDB41631.1 | -
L-methionine S-oxide transport via ABC system | L-Methionine S-oxide [extracellular space] + H2O [cytosol] + ATP [cytosol] -> L-Methionine S-oxide [cytosol] + ADP [cytosol] + Phosphate [cytosol] + H+ [cytosol] | several | - | CDB42558.1 and CDB42556.1 | -
Mercury (Hg+2) ABC transporter (periplasm) | Hg2+ [cytosol] + H2O [cytosol] + ATP [cytosol] -> Hg2+ [extracellular space] + ADP [cytosol] + Phosphate [cytosol] + H+ [cytosol] | several | - | CDB42512.1 or CDB42789.1 | -
oligopeptide-transporting ATPase | Ala-Leu [extracellular space] + H2O [cytosol] + ATP [cytosol] -> ADP [cytosol] + Phosphate [cytosol] + H+ [cytosol] + Ala-Leu [cytosol] | several | 3.6.3.23, 3.A.1.5.- | CDB41794.1 | -
oligopeptide-transporting ATPase | gly-asp-L [extracellular space] + H2O [cytosol] + ATP [cytosol] -> ADP [cytosol] + Phosphate [cytosol] + H+ [cytosol] + gly-asp-L [cytosol] | several | 3.6.3.23 | CDB41794.1 | -
phosphate transport in/out via three Na+ symporter | Phosphate [extracellular space] + 3 Na+ [extracellular space] <-> Phosphate [cytosol] + 3 Na+ [cytosol] | several | 2.A.58.-.- | CDB41428.1 | -
Dipeptide transport via ABC system (gly-pro-L) | gly-pro-L [extracellular space] + H2O [cytosol] + ATP [cytosol] -> ADP [cytosol] + Phosphate [cytosol] + H+ [cytosol] + gly-pro-L [cytosol] | several | 3.A.1.5.- | CDB41794.1 | -
Gly-Leu ABC transporters | Gly-Leu [extracellular space] + H2O [cytosol] + ATP [cytosol] -> ADP [cytosol] + Phosphate [cytosol] + H+ [cytosol] + Gly-Leu [cytosol] | several | 3.A.1.5.- | CDB41794.1 | -
nonpolar-amino-acid-transporting ATPase | L-Isoleucine [extracellular space] + H2O [cytosol] + ATP [cytosol] -> ADP [cytosol] + Phosphate [cytosol] + H+ [cytosol] + L-Isoleucine [cytosol] | several | 3.6.3.22 | CDB42100.1 or CDB42099.1 or CDB42103.1 or CDB42101.1 or CDB42102.1 | -
Biotin ABC transporter | BIOT [extracellular space] + H2O [cytosol] + ATP [cytosol] -> ADP [cytosol] + Phosphate [cytosol] + H+ [cytosol] + BIOT [cytosol] | several | - | CDB41087.1 | -
Dipeptide transport via ABC system (gly-glu) | gly-glu-L [extracellular space] + H2O [cytosol] + ATP [cytosol] -> ADP [cytosol] + Phosphate [cytosol] + H+ [cytosol] + gly-glu-L [cytosol] | several | - | CDB41794.1 | -
oligopeptide-transporting ATPase | Ala-Gln [extracellular space] + H2O [cytosol] + ATP [cytosol] -> ADP [cytosol] + Phosphate [cytosol] + H+ [cytosol] + Ala-Gln [cytosol] | several | 3.6.3.23, 3.A.1.5.- | CDB41794.1 | -
Uracil permease | Uracil [extracellular space] + H+ [extracellular space] <-> H+ [cytosol] + Uracil [cytosol] | several | 2.A.40.-.- | CDB41828.1 or CDB41828.1 | -
Dipeptide transport via ABC system (met-ala) | met-L-ala-L [extracellular space] + H2O [cytosol] + ATP [cytosol] -> ADP [cytosol] + Phosphate [cytosol] + H+ [cytosol] + met-L-ala-L [cytosol] | several | 3.A.1.5.- | CDB41794.1 | -
nonpolar-amino-acid-transporting ATPase | L-Valine [extracellular space] + H2O [cytosol] + ATP [cytosol] -> ADP [cytosol] + Phosphate [cytosol] + H+ [cytosol] + L-Valine [cytosol] | several | 3.6.3.22 | CDB42100.1 or CDB42099.1 or CDB42103.1 or CDB42101.1 or CDB42102.1 | -
Dipeptide transport via ABC system (gly-asn) | gly-asn-L [extracellular space] + H2O [cytosol] + ATP [cytosol] -> gly-asn-L [cytosol] + ADP [cytosol] + Phosphate [cytosol] + H+ [cytosol] | several | 3.A.1.5.- | CDB41794.1 | -
oligopeptide-transporting ATPase | Ala-His [extracellular space] + H2O [cytosol] + ATP [cytosol] -> ADP [cytosol] + Phosphate [cytosol] + H+ [cytosol] + Ala-His [cytosol] | several | 3.6.3.23, 3.A.1.5.- | CDB41794.1 | -
H2Ot5 | H2O [cytosol] -> H2O [extracellular space] | several | - | - | -
ATP phosphohydrolase (ferric-ion-transporting) | fe3 [extracellular space] + H2O [cytosol] + ATP [cytosol] -> fe3 [cytosol] + ADP [cytosol] + Phosphate [cytosol] + H+ [cytosol] | several | 3.6.3.30, 7.2.2.e | - | -
O2 transport via diffusion | O2 [extracellular space] <-> O2 [cytosol] | several | - | - | -
CO2 transporter via diffusion | CO2 [extracellular space] <-> CO2 [cytosol] | several | - | - | -
CoA transporter | CoA [extracellular space] -> CoA [cytosol] | several | - | - | -
calcium transport in/out via proton antiporter | Ca2+ [extracellular space] + H+ [cytosol] -> Ca2+ [cytosol] + H+ [extracellular space] | several | 2.A.19.-.- | - | -
GTP transport via diffusion (extracellular to periplasm) | GTP [extracellular space] -> GTP [cytosol] | several | - | - | -
NMN permease (periplasm) | Nicotinamide ribonucleotide [extracellular space] -> Nicotinamide ribonucleotide [cytosol] | several | - | - | -
Transport of 7,8-diaminononanoate, extracellular | 7-8-Diaminononanoate [cytosol] + H+ [cytosol] -> H+ [extracellular space] + 7-8-Diaminononanoate [extracellular space] | several | - | - | -
S-adenosylmethionine permease SAM3 | S-Adenosyl-L-methionine [extracellular space] + H+ [extracellular space] -> S-Adenosyl-L-methionine [cytosol] + H+ [cytosol] | several | - | - | -
Transport of deoxyadenosine, extracellular | H+ [extracellular space] + Deoxyadenosine [extracellular space] -> H+ [cytosol] + Deoxyadenosine [cytosol] | several | - | - | -
Choline ABC transport | H2O [cytosol] + ATP [cytosol] + Choline sulfate [extracellular space] -> Choline sulfate [cytosol] + ADP [cytosol] + Phosphate [cytosol] + H+ [cytosol] | several | - | - | -
ATP phosphohydrolase (polar-amino-acid-importing) | H2O [cytosol] + ATP [cytosol] + L-Lysine [extracellular space] -> ADP [cytosol] + Phosphate [cytosol] + L-Lysine [cytosol] + H+ [cytosol] | several | 3.6.3.21 | - | -
deoxyguanosine transport in via proton symport (periplasm) | H+ [extracellular space] + Deoxyguanosine [extracellular space] -> H+ [cytosol] + Deoxyguanosine [cytosol] | several | - | - | -
Heme transport via ABC system | H2O [cytosol] + ATP [cytosol] + Heme [extracellular space] -> ADP [cytosol] + Phosphate [cytosol] + Heme [cytosol] + H+ [cytosol] | several | - | - | -
Thiamine transporter | H+ [extracellular space] + Thiamin [extracellular space] -> H+ [cytosol] + Thiamin [cytosol] | several | - | - | -
L-tryptophan transport in via proton symport | L-Tryptophan [extracellular space] + H+ [extracellular space] -> L-Tryptophan [cytosol] + H+ [cytosol] | several | 2.A.3.1.- | - | -
NADP transporter | NADP [extracellular space] -> NADP [cytosol] | several | - | - | -
Glycine betaine transport via proton symport, reversible | H+ [extracellular space] + BET [extracellular space] -> H+ [cytosol] + BET [cytosol] | several | 2.A.1.6.- | - | -
manganese transport in via proton symport | Mn2+ [extracellular space] + H+ [extracellular space] -> Mn2+ [cytosol] + H+ [cytosol] | several | 2.A.55.-.- | - | -
Transport of 8-amino-7-oxononanoate, extracellular | H+ [extracellular space] + 8-Amino-7-oxononanoate [extracellular space] -> H+ [cytosol] + 8-Amino-7-oxononanoate [cytosol] | several | - | - | -
folate transport via proton simport | H+ [extracellular space] + Folate [extracellular space] -> H+ [cytosol] + Folate [cytosol] | several | - | - | -
1,2 diacylglycerol transport via flipping (periplasm to cytoplasm, n-C18:0) | 1,2-Diacyl-sn-glycerol dioctadecanoyl [extracellular space] -> 1,2-Diacyl-sn-glycerol dioctadecanoyl [cytosol] | several | - | - | -
ATP phosphohydrolase (disaccharide-importing) | H2O [cytosol] + ATP [cytosol] + Sucrose [extracellular space] -> ADP [cytosol] + Phosphate [cytosol] + H+ [cytosol] + Sucrose [cytosol] | several | 3.6.3.18 | - | -
Reduced glutathione via ABC system (periplasm) | H2O [cytosol] + ATP [cytosol] + GSH [extracellular space] -> ADP [cytosol] + Phosphate [cytosol] + GSH [cytosol] + H+ [cytosol] | several | 7.4.2.i | - | -
TRANS-RXNAVI-26732 | H2O [cytosol] + ATP [cytosol] + Glycerol [extracellular space] -> ADP [cytosol] + Phosphate [cytosol] + H+ [cytosol] + Glycerol [cytosol] | several | - | - | -
Chloride/proton antiport | H+ [cytosol] + 2 Cl- [extracellular space] -> H+ [extracellular space] + 2 Cl- [cytosol] | several | - | - | -
TRANS-RXNBWI-115525 | H+ [cytosol] + fe3 [extracellular space] -> H+ [extracellular space] + fe3 [cytosol] | several | - | - | -
Nitrate reductase (Ubiquinol-8) | H+ [extracellular space] + Nitrate [cytosol] + Ubiquinol-8 [cytosol] -> H2O [cytosol] + Nitrite [cytosol] + Ubiquinone-8 [cytosol] | several | 1.7.99.4 | - | -
Copper transport via ABC system | Cu2+ [extracellular space] + H2O [cytosol] + ATP [cytosol] -> Cu2+ [cytosol] + ADP [cytosol] + Phosphate [cytosol] + H+ [cytosol] | several | - | CDB42512.1 or CDB42789.1 | -
Copper-transporting ATPase | H2O [cytosol] + ATP [cytosol] + Cu2+ [cytosol] -> ADP [cytosol] + Phosphate [cytosol] + Cu2+ [extracellular space] + H+ [cytosol] | several | 3.6.3.-, 3.6.3.4, 3.A.3.-.- | CDB42512.1 or CDB42789.1 | -
magnesium transport in/out via permease (no H+) | Mg [cytosol] <-> Mg [extracellular space] | several | 1.A.35.-.- | CDB41631.1 | -
Mg2+-importing ATPase | H2O [cytosol] + ATP [cytosol] + Mg [extracellular space] -> ADP [cytosol] + Phosphate [cytosol] + H+ [cytosol] + Mg [cytosol] | several | 3.6.3.2, 7.2.2.m | - | -
magnesium (Mg+2) transport in/out via proton antiport (periplasm) | 2 H+ [cytosol] + Mg [extracellular space] -> 2 H+ [extracellular space] + Mg [cytosol] | several | - | - | -
cytochrome-aa oxidase (2 protons translocated) | cytochrome-aa-red [cytosol] + 0.5 O2 [cytosol] + 4 H+ [cytosol] -> cytochrome-aa-ox [cytosol] + H2O [cytosol] + 2 H+ [extracellular space] | several | - | - | -
cytochrome-aa reductase (menaquinol: 2 protons) | Menaquinol 8 [cytosol] + cytochrome-aa-ox [cytosol] -> 2 H+ [extracellular space] + Menaquinone 8 [cytosol] + cytochrome-aa-red [cytosol] | several | - | - | -

Genes: CDB41134.1, CDB41136.1, CDB41135.1, CDB42558.1, CDB42556.1, CDB42512.1, CDB42789.1, CDB41794.1, CDB42098.1, CDB42399.1, CDB42100.1, CDB42099.1, CDB42103.1, CDB42101.1, CDB42102.1, CDB42383.1, CDB42384.1, CDB42132.1, CDB42654.1, CDB41985.1, CDB42782.1, CDB42557.1, CDB41928.1, CDB41927.1, CDB41919.1, CDB42407.1, CDB42702.1, CDB42701.1, CDB42704.1, CDB42703.1, CDB42178.1, CDB42179.1, CDB41366.1, CDB42517.1, CDB41846.1, CDB41747.1, CDB41108.1, CDB41109.1, CDB41552.1, CDB41631.1, CDB41428.1, CDB41087.1, CDB41828.1

Subsystem: Transport